filtered-Reactions.tbl (DriesClose/Validation-PaRMMoSaHN): starch degradation III
Organism: an organism or community that the file does not name
4 reactions and 3 genes.

- Phosphate + Starch => Glucose-1-phosphate + Amylose in the cytosol. 1,4-alpha-D-Glucan:orthophosphate alpha-D-glucosyltransferase (EC 2.4.1.1), encoded by MAHDIM_04265.
- Phosphate + branching glycogen <=> Glucose-1-phosphate + glycogen(n-1)branch in the cytosol. glycogen phosphorylase (EC 2.4.1.1), encoded by MAHDIM_04265.
- H2O + Cyclomaltodextrin <=> Maltodextrin in the cytosol. Cyclomaltodextrin dextrin-hydrolase (decyclizing) (EC 3.2.1.54, 3.2.1.12, 3.2.1.13), encoded by MAHDIM_04270 or MAHDIM_09470.
- Phosphate + Dextrin => Glucose-1-phosphate + Amylose in the cytosol. R06185 (EC 2.4.1.1), encoded by MAHDIM_04265.

Genes: MAHDIM_04265, MAHDIM_04270, MAHDIM_09470